AGORA2 Bacillus cereus VD118: Pentose phosphate pathway
Organism: Bacillus cereus VD118
21 reactions and 30 genes.

reaction | equation | compartment | EC | gene rule | PMID
Deoxyribokinase | ATP + 2-deoxy-D-ribose => 2-deoxy-D-ribose 5-phosphate(2-) + ADP + H+ | cytosol | 2.7.1.15 | IIQ_RS02635 or WP_016103540.1 | -
2-Deoxy-D-ribose-5-phosphate acetaldehyde-lyase | 2-deoxy-D-ribose 5-phosphate(2-) <=> Acetaldehyde + Glyceraldehyde 3-phosphate | cytosol | 4.1.2.4 | IIQ_RS10060 | -
Transaldolase | Glyceraldehyde 3-phosphate + Sedoheptulose 7-phosphate <=> D-Erythrose 4-phosphate + D-Fructose 6-phosphate | cytosol | 2.2.1.2 | 1053231.3.496_41.peg | -
Sedoheptulose 1,7-bisphosphate D-glyceraldehyde-3-phosphate-lyase | Sedoheptulose 1,7-bisphosphate <=> Dihydroxyacetone phosphate + D-Erythrose 4-phosphate | cytosol | 4.1.2.13 | IIQ_RS27565 | -
Transketolase | D-Erythrose 4-phosphate + D-xylulose 5-phosphate(2-) <=> D-Fructose 6-phosphate + Glyceraldehyde 3-phosphate | cytosol | 2.2.1.1 | 1053231.3.3956_42.peg | -
D-xylulose-5-phosphate:thiamin diphosphate glycolaldehydetransferase | H+ + Thiamine diphosphate + D-xylulose 5-phosphate(2-) <=> alpha,beta-Dihydroxyethyl-ThDP + Glyceraldehyde 3-phosphate | cytosol | - | WP_016106128.1 | -
Transketolase | alpha-D-Ribose 5-phosphate + D-xylulose 5-phosphate(2-) <=> Glyceraldehyde 3-phosphate + Sedoheptulose 7-phosphate | cytosol | 2.2.1.1 | 1053231.3.3956_42.peg | -
ATPSedoheptulose 7-phosphate 1-phosphotransferase | ATP + Sedoheptulose 7-phosphate => ADP + H+ + Sedoheptulose 1,7-bisphosphate | cytosol | 2.7.1.11 | IIQ_RS24020 or (WP_002159650.1 or IIQ_RS28410 or IIQ_RS28405) | -
2-Deoxy-D-Ribose 1-Phosphate 1, 5-Phosphomutase Ec:5.4.2.7 | 2-Deoxy-D-ribose 1-phosphate <=> 2-deoxy-D-ribose 5-phosphate(2-) | cytosol | 5.4.2.7 | (WP_016106092.1 or IIQ_RS21525) or IIQ_RS11925 | -
gluconokinase | ATP + D-gluconate => 6-Phospho-D-gluconate + ADP + H+ | cytosol | 2.7.1.12 | IIQ_RS11800 or IIQ_RS11800 | -
Phosphogluconate Dehydrogenase | 6-Phospho-D-gluconate + NADP+ => CO2 + NADPH + D-ribulose 5-phosphate(2-) | cytosol | 1.1.1.351, 1.1.1.44 | 1053231.3.2406_18.peg | -
Ribulose 5-Phosphate 3-Epimerase | D-ribulose 5-phosphate(2-) <=> D-xylulose 5-phosphate(2-) | cytosol | 5.1.3.1 | (WP_002160727.1 or IIQ_RS20380) or (WP_002202762.1 or IIQ_RS07085) | -
Ribose-5-Phosphate Isomerase | alpha-D-Ribose 5-phosphate <=> D-ribulose 5-phosphate(2-) | cytosol | 5.3.1.6 | 1053231.3.2872_39.peg or 1053231.3.5648_40.peg | -
beta-D-Glucose:NAD+ 1-oxoreductase | beta D-glucose + NAD+ <=> Gluconolactone + H+ + NADH | cytosol | 1.1.1.47 | 1053231.3.4338_16.peg or 1053231.3.5076_16.peg | -
beta-D-Glucose:NADP+ 1-oxoreductase | beta D-glucose + NADP+ <=> Gluconolactone + H+ + NADPH | cytosol | 1.1.1.47 | 1053231.3.4338_16.peg or 1053231.3.5076_16.peg | -
ATP:Sedoheptulose 1-Phosphotransferase | Sedoheptulose + ATP <=> Sedoheptulose 1-phosphate + ADP + H+ | cytosol | 2.7.1.3 | WP_016106822.1 | -
6-Phosphogluconolactonase | 6-phospho-D-glucono-1,5-lactone + H2O => 6-Phospho-D-gluconate + H+ | cytosol | 3.1.1.31 | 1053231.3.4043_32.peg | -
Phosphopentomutase | alpha-D-Ribose 1-phosphate <=> alpha-D-Ribose 5-phosphate | cytosol | 5.4.2.-, 5.4.2.2, 5.4.2.7 | (IIQ_RS21525 or WP_016106092.1) or IIQ_RS11925 | -
Phosphoribosylpyrophosphate Synthetase | ATP + alpha-D-Ribose 5-phosphate <=> AMP + H+ + 5-Phospho-alpha-D-ribose 1-diphosphate | cytosol | 2.7.6.1 | IIQ_RS28570 or WP_002091580.1 | -
Ribokinase | ATP + D-ribose => ADP + H+ + alpha-D-Ribose 5-phosphate | cytosol | 2.7.1.15 | WP_016103540.1 or IIQ_RS02635 | -
D-Ribulokinase | ATP + D-ribulose => ADP + H+ + D-ribulose 5-phosphate(2-) | cytosol | 2.7.1.47 | WP_016103427.1 or IIQ_RS01545 | -